A KEGG organism pathway
Organism: Escherichia coli O139:H28 E24377A (ETEC) (Prokaryotes > Bacteria > Enterobacteria > Escherichia)
Projected from a reference pathway through KEGG orthologs, so not all of it need apply to this organism.

## Interactions and regulation (reference wiring, genes placed by orthology)
- Key: -> activation, -| inhibition, => induced expression, =| repressed expression, --- binding, -+- dissociation, ..> indirect effect, -/- lost interaction, ... state change.
- cheA -> cheY; cheB (phosphorylation)
- cheB -> tsr group (tsr, cheM, EcE24377A_1600 [trg], EcE24377A_2118 [tap]); aer (demethylation, inhibition)
- aer -> the complex of cheW + cheA
- tsr group -> the complex of cheW + cheA
- cheY ..> the complex of fliN + fliM + fliG
- the complex of fliN + fliM + fliG ..> the complex of motA + motB/EcE24377A_0264 [motB]
- cheR -> tsr group; aer (methylation, inhibition)
- cheZ -| cheY (dephosphorylation)
- fliN -| cheY (dephosphorylation)
- Maltose -> malE
- malE -> cheM
- cheM -> the complex of cheW + cheA
- D-Ribose -> rbsB
- rbsB -> EcE24377A_1600 [trg]
- EcE24377A_1600 [trg] -> the complex of cheW + cheA
- D-Galactose -> mglB
- mglB -> EcE24377A_1600 [trg]
- Dipeptide -> dppA
- dppA -> EcE24377A_2118 [tap]
- EcE24377A_2118 [tap] -> the complex of cheW + cheA
- Serine -> tsr
- tsr -> the complex of cheW + cheA
- L-Aspartate -> cheM

## Genes
- tsr (EcE24377A_4947): methyl-accepting chemotaxis protein I [K05874]
- cheM (EcE24377A_2119): methyl-accepting chemotaxis protein II [K05875]
- EcE24377A_1600: methyl-accepting chemotaxis protein III [K05876]
- EcE24377A_2118: methyl-accepting chemotaxis protein IV [K05877]
- aer (EcE24377A_3538): aerotaxis receptor [K03776]
- malE (EcE24377A_4586): maltose/maltodextrin-binding periplasmic protein MalE [K10108]
- rbsB (EcE24377A_4267): ribose ABC transporter, periplasmic ribose-binding protein [K10439]
- mglB (EcE24377A_2445): galactose ABC transporter, periplasmic galactose-binding protein [K10540]
- dppA (EcE24377A_4037): dipeptide ABC transporter, periplasmic dipeptide-binding protein [K12368]
- cheA (EcE24377A_2121): chemotaxis protein CheA [K03407; EC 2.7.13.3]
- cheW (EcE24377A_2120): chemotaxis protein CheW [K03408]
- cheY (EcE24377A_2115): chemotaxis protein CheY [K03413]
- cheZ (EcE24377A_2114): chemotaxis phosphatase CheZ [K03414]
- cheB (EcE24377A_2116): chemotaxis response regulator protein-glutamate methylesterase CheB [K03412; EC 3.1.1.61, 3.5.1.44]
- cheR (EcE24377A_2117): chemotaxis protein methyltransferase CheR [K00575; EC 2.1.1.80]
- fliG (EcE24377A_2172): flagellar motor switch protein FliG [K02410]
- fliM (EcE24377A_2178): flagellar motor switch protein FliM [K02416]
- fliN (EcE24377A_2179): flagellar motor switch protein FliN [K02417]
- motA (EcE24377A_2123): chemotaxis protein MotA [K02556]
- EcE24377A_0264: putative chemotaxis protein [K02557]
- motB (EcE24377A_2122): chemotaxis protein MotB [K02557]

## Compounds on the reference map, across all species
L-Aspartate; Dipeptide; D-Ribose; D-Galactose; Maltose; Serine

This pathway is Bacterial chemotaxis - Escherichia coli O139:H28 E24377A (ETEC).
KEGG pathway ecw02030
Class: Cellular Processes > Cell motility

Chemotaxis is the process by which cells sense chemical gradients in their environment and then move towards more favorable conditions. In chemotaxis, events at the receptors control autophosphorylation of the CheA histidine kinase, and the phosphohistidine is the substrate for the response regulator CheY, which catalyzes the transfer of the phosphoryl group to a conserved aspartate. The resulting CheY-P can interact with the switch mechanism in the motor. This interaction causes a change in behavior, such as in direction or speed of rotation of flagella.

## Related pathways
- Flagellar assembly
